One subsystem of ecoli (jotech/gapseq), a genome-scale metabolic model of an organism or community that the file does not name: 3 reactions and 6 genes.

- ATP + Acetate + Citrate (pro-3S)-lyase (thiol form) => PPi + H+ + AMP + Citrate (pro-3S)-lyase (acetyl form) in the cytosol. Acetate:citrate-(pro-3S)-lyase(thiol-form) ligase (AMP-forming) (EC 6.2.1.22), encoded by NP_415151.4.
- ATP + Dephospho-CoA <=> Adenine + 2'-(5''-triphosphoribosyl)-3'-dephospho-CoA in the cytosol. ATP:3'-dephospho-CoA 5-triphosphoribosyltransferase (EC 2.4.2.52), encoded by NP_415146.1.
- H+ + O2 + NADH + phenazine-1-carboxylic acid <=> H2O + CO2 + NAD + 1-hydroxyphenazine in the cytosol. 1-hydroxyphenazine synthase (EC 4.1.3.34), encoded by (NP_415148.1 and NP_415149.4) or NP_414581.1 or NP_416210.4.

Subsystem: citrate lyase activation